# C5-Branched dibasic acid metabolism - Brachybacterium sp. NBEC-018
KEGG pathway brha00660
Organism: Brachybacterium sp. NBEC-018 (Prokaryotes > Bacteria > Actinomycetota > Brachybacterium)
Projected from a reference pathway through KEGG orthologs, so not all of it need apply to this organism.
Only part of this genome's gene assignments is listed here.
Class: Metabolism > Carbohydrate metabolism

Isoleucine biosynthesis, pyruvate => 2-oxobutanoate (module M00535, partly present)
1. Pyruvate => (R)-2-Methylmalate. Reaction R07399.
2. (R)-2-Methylmalate <=> 2-Methylmaleate. (R)-2-Methylmalate <=> 2-Methylmaleate + H2O (R03896, EC 4.2.1.35). Catalysed by 3-isopropylmalate/(R)-2-methylmalate dehydratase large subunit: leuC (NLU66_10365); 3-isopropylmalate/(R)-2-methylmalate dehydratase small subunit: leuD (NLU66_10370).
3. 2-Methylmaleate <=> D-erythro-3-Methylmalate. 2-Methylmaleate + H2O <=> D-erythro-3-Methylmalate (R03898, EC 4.2.1.35). Catalysed by 3-isopropylmalate/(R)-2-methylmalate dehydratase large subunit: leuC; 3-isopropylmalate/(R)-2-methylmalate dehydratase small subunit: leuD.
4. D-erythro-3-Methylmalate <=> 2-Oxobutanoate. 2-Oxobutanoate + CO2 + NADH + H+ <=> D-erythro-3-Methylmalate + NAD+ (R00994, EC 1.1.1.85). Catalysed by 3-isopropylmalate dehydrogenase: NLU66_10280.

Further reactions
  Pyruvate => (S)-2-Acetolactate. (S)-2-Acetolactate + CO2 <=> 2 Pyruvate (R00226, EC 2.2.1.6). Catalysed by acetolactate synthase I/II/III large subunit: NLU66_10255; acetolactate synthase I/III small subunit: ilvN (NLU66_10260).
  Itaconate <=> Itaconyl-CoA. ATP + Itaconate + CoA <=> ADP + Orthophosphate + Itaconyl-CoA (R02404, EC 6.2.1.5). Catalysed by succinyl-CoA synthetase alpha subunit: sucD (NLU66_15670); succinyl-CoA synthetase beta subunit: sucC (NLU66_15675).
